iMM904 (bheavner/yeast_models): Nucleotide Salvage Pathway
Organism: Saccharomyces cerevisiae S288C
83 reactions and 30 genes.

1. adenylate kinase (ADK1), EC 2.7.4.3
   AMP + ATP ⇌ 2 ADP  (cytosol)
   Genes: ADK1

2. adenylate kinase mitochondrial (ADK1m), EC 2.7.4.3
   AMP + ATP ⇌ 2 ADP  (mitochondria)
   Genes: ADK2

3. adentylate kinase GTP (ADK3), EC 2.7.4.10, 2.7.4.4
   AMP + GTP ⇌ ADP + GDP  (cytosol)
   Genes: ADK1

4. adentylate kinase GTP (ADK3m), EC 2.7.4.10, 2.7.4.4
   AMP + GTP ⇌ ADP + GDP  (mitochondria)
   Genes: ADK2

5. adentylate kinase ITP mitochondrial (ADK4m), EC 2.7.4.3
   AMP + ITP ⇌ ADP + IDP  (mitochondria)
   Genes: ADK2

6. AMP nucleosidase (AMPN), EC 3.2.2.4
   AMP + H2O → Adenine + alpha D Ribose 5 phosphate  (cytosol)
   Genes: AMD1 or YBR284W or YJL070C

7. adenine deaminase (ADD), EC 3.5.4.2
   Adenine + H + H2O → Hypoxanthine + Ammonium  (cytosol)
   Genes: AAH1

8. hypoxanthine phosphoribosyltransferase Hypoxanthine (HXPRT), EC 2.4.2.8
   Hypoxanthine + 5 Phospho alpha D ribose 1 diphosphate → IMP + Diphosphate  (cytosol)
   Genes: HPT1

9. 5 nucleotidase IMP (NTD11), EC 3.1.3.5
   H2O + IMP → Inosine + Phosphate  (cytosol)
   Genes: ISN1

10. insosine kinase (INSK), EC 2.7.1.73
   ATP + Inosine → ADP + H + IMP  (cytosol)

11. purine nucleoside phosphorylase Inosine (PUNP5), EC 2.4.2.1
   Inosine + Phosphate ⇌ Hypoxanthine + alpha D Ribose 1 phosphate  (cytosol)
   Genes: PNP1

12. purine nucleoside phosphorylase Deoxyinosine (PUNP6), EC 2.4.2.1
   Deoxyinosine + Phosphate ⇌ 2 Deoxy D ribose 1 phosphate + Hypoxanthine  (cytosol)
   Genes: PNP1

13. purine nucleoside phosphorylase Deoxyadenosine (PUNP2), EC 2.4.2.1
   Deoxyadenosine + Phosphate ⇌ 2 Deoxy D ribose 1 phosphate + Adenine  (cytosol)
   Genes: PNP1

14. purine nucleoside phosphorylase Deoxyguanosine (PUNP4), EC 2.4.2.1
   Deoxyguanosine + Phosphate ⇌ 2 Deoxy D ribose 1 phosphate + Guanine  (cytosol)
   Genes: PNP1

15. guanine deaminase (GUAD), EC 3.5.4.3
   Guanine + H + H2O → Ammonium + Xanthine  (cytosol)
   Genes: GUD1

16. purine nucleoside phosphorylase Xanthosine (PUNP7), EC 2.4.2.1
   Phosphate + Xanthosine ⇌ alpha D Ribose 1 phosphate + Xanthine  (cytosol)
   Genes: PNP1

17. purine nucleoside phosphorylase Adenosine (PUNP1), EC 2.4.2.1
   Adenosine + Phosphate ⇌ Adenine + alpha D Ribose 1 phosphate  (cytosol)
   Genes: PNP1

18. adenine phosphoribosyltransferase (ADPT), EC 2.4.2.7
   Adenine + 5 Phospho alpha D ribose 1 diphosphate → AMP + Diphosphate  (cytosol)
   Genes: APT1 or APT2

19. purine nucleoside phosphorylase Guanosine (PUNP3), EC 2.4.2.1
   Guanosine + Phosphate ⇌ Guanine + alpha D Ribose 1 phosphate  (cytosol)
   Genes: PNP1

20. guanine phosphoribosyltransferase (GUAPRT), EC 2.4.2.8
   Guanine + 5 Phospho alpha D ribose 1 diphosphate → GMP + Diphosphate  (cytosol)
   Genes: HPT1

21. 5 nucleotidase GMP (NTD9), EC 3.1.3.5
   GMP + H2O → Guanosine + Phosphate  (cytosol)

22. gnnuc (GNNUC), EC 3.2.2.1, 3.2.2.8
   Guanosine + H2O → Guanine + D Ribose  (cytosol)
   Genes: URH1

23. guanosine kinase (GSNK), EC 2.7.1.73
   ATP + Guanosine → ADP + GMP + H  (cytosol)

24. pyrimidine nucleoside phosphorylase uracil (PYNP2r), EC 2.4.2.2
   Phosphate + Uridine ⇌ alpha D Ribose 1 phosphate + Uracil  (cytosol)

25. xanthine phosphoribosyltransferase (XPPT), EC 2.4.2.22
   5 Phospho alpha D ribose 1 diphosphate + Xanthine → Diphosphate + Xanthosine 5 phosphate  (cytosol)
   Genes: XPT1

26. 5 nucleotidase XMP (NTD10), EC 3.1.3.5
   H2O + Xanthosine 5 phosphate → Phosphate + Xanthosine  (cytosol)

27. ATP diphosphohydrolase (ATPH1), EC 3.6.1.5
   ATP + 2 H2O → AMP + 2 H + 2 Phosphate  (cytosol)
   Genes: YND1

28. ATP maintenance requirement (ATPM), EC 3.6.1.15, 3.6.1.3, 3.6.1.5
   ATP + H2O → ADP + H + Phosphate  (cytosol)

29. CMP nucleosidase (CMPN), EC 3.2.2.10
   CMP + H2O → Cytosine + alpha D Ribose 5 phosphate  (cytosol)

30. cytidylate kinase CMP (CYTK1), EC 2.7.4.14
   ATP + CMP ⇌ ADP + CDP  (cytosol)

31. nucleoside diphosphate kinase ATPCDP (NDPK3), EC 2.7.4.6
   ATP + CDP ⇌ ADP + CTP  (cytosol)
   Genes: YNK1

32. ribonucleoside triphosphate reductase CTP (RNTR3), EC 1.17.4.2
   CTP + Reduced thioredoxin → dCTP + H2O + Oxidized thioredoxin  (cytosol)
   Genes: TRX2 or TRX1

33. dCTP deaminase (DCTPD), EC 3.5.4.13
   dCTP + H + H2O → dUTP + Ammonium  (cytosol)
   Genes: DCD1

34. nucleoside diphosphate kinase ATPdUDP (NDPK6), EC 2.7.4.6
   ATP + dUDP ⇌ ADP + dUTP  (cytosol)
   Genes: YNK1

35. nucleoside diphosphate kinase ATPdCDP (NDPK7), EC 2.7.4.6
   ATP + dCDP ⇌ ADP + dCTP  (cytosol)
   Genes: YNK1

36. ribonucleoside diphosphate reductase CDP (RNDR3), EC 1.17.4.1
   CDP + Reduced thioredoxin → dCDP + H2O + Oxidized thioredoxin  (cytosol)
   Genes: ((RNR1 and RNR2) and TRX1) or ((RNR1 and RNR2) and TRX2)

37. cytidylate kinase dCMP (CYTK2), EC 2.7.4.14
   ATP + dCMP ⇌ ADP + dCDP  (cytosol)

38. deoxyadenylate kinase (DADK), EC 2.7.4.11
   ATP + dAMP ⇌ ADP + dADP  (cytosol)

39. nucleoside diphosphate kinase ATPdADP (NDPK8), EC 2.7.4.6
   ATP + dADP ⇌ ADP + dATP  (cytosol)
   Genes: YNK1

40. dTMP kinase (DTMPK), EC 2.7.4.9
   ATP + dTMP ⇌ ADP + dTDP  (cytosol)
   Genes: CDC8

41. nucleoside diphosphate kinase ATPdTDP (NDPK4), EC 2.7.4.6
   ATP + dTDP ⇌ ADP + dTTP  (cytosol)
   Genes: YNK1

42. GTP diphosphohydrolase (GTPH1), EC 3.6.1.5
   GTP + 2 H2O → GMP + 2 H + 2 Phosphate  (cytosol)
   Genes: YND1

43. nucleoside diphosphatase ADP (NDP1), EC 3.6.1.6
   ADP + H2O → AMP + H + Phosphate  (cytosol)
   Genes: YND1

44. nucleoside diphosphatase GDP (NDP3), EC 3.6.1.6
   GDP + H2O → GMP + H + Phosphate  (cytosol)
   Genes: YND1

45. nucleoside diphosphatase GDP Golgi (NDP3g), EC 3.6.1.6
   GDP + H2O → GMP + H + Phosphate  (Golgi_Apparatus)
   Genes: GDA1

46. nucleoside diphosphatase UDP (NDP7), EC 3.6.1.6
   H2O + UDP → H + Phosphate + UMP  (cytosol)
   Genes: YND1

47. 5 nucleotidase UMP (NTD2), EC 3.1.3.5
   H2O + UMP → Phosphate + Uridine  (cytosol)
   Genes: SDT1

48. UMP kinase (UMPK), EC 2.7.4.14
   ATP + UMP ⇌ ADP + UDP  (cytosol)
   Genes: URA6

49. nucleoside diphosphate kinase ATPGDP (NDPK1), EC 2.7.4.6
   ATP + GDP ⇌ ADP + GTP  (cytosol)
   Genes: YNK1

50. nucleoside diphosphate kinase ATPUDP (NDPK2), EC 2.7.4.6
   ATP + UDP ⇌ ADP + UTP  (cytosol)
   Genes: YNK1

51. ribonucleoside triphosphate reductase UTP (RNTR4), EC 1.17.4.2
   Reduced thioredoxin + UTP → dUTP + H2O + Oxidized thioredoxin  (cytosol)
   Genes: TRX1 or TRX2

52. UTP diphosphohydrolase (UTPH1), EC 3.6.1.5
   2 H2O + UTP → 2 H + 2 Phosphate + UMP  (cytosol)
   Genes: YND1

53. 5 nucleotidase dUMP (NTD1), EC 3.1.3.5
   dUMP + H2O → Deoxyuridine + Phosphate  (cytosol)

54. 5 nucleotidase dCMP (NTD3), EC 3.1.3.5
   dCMP + H2O → Deoxycytidine + Phosphate  (cytosol)

55. deoxycytidine deaminase (DCYTD), EC 3.5.4.14
   Deoxycytidine + H + H2O → Deoxyuridine + Ammonium  (cytosol)
   Genes: CDD1

56. 5 nucleotidase CMP (NTD4), EC 3.1.3.5
   CMP + H2O → Cytidine + Phosphate  (cytosol)
   Genes: SDT1

57. cytidine kinase GTP (CYTDK2), EC 2.7.1.213, 2.7.1.48
   Cytidine + GTP → CMP + GDP + H  (cytosol)
   Genes: URK1

58. 5 nucleotidase dTMP (NTD5), EC 3.1.3.5
   dTMP + H2O → Phosphate + Thymidine  (cytosol)

59. 5 nucleotidase dAMP (NTD6), EC 3.1.3.5
   dAMP + H2O → Deoxyadenosine + Phosphate  (cytosol)

60. Deoxyadenosine deaminase (DADA), EC 3.5.4.4
   Deoxyadenosine + H + H2O → Deoxyinosine + Ammonium  (cytosol)
   Genes: AAH1

61. 5 nucleotidase AMP (NTD7), EC 3.1.3.5
   AMP + H2O → Adenosine + Phosphate  (cytosol)

62. Adenosine deaminase (ADA), EC 3.5.4.4
   Adenosine + H + H2O → Inosine + Ammonium  (cytosol)
   Genes: AAH1

63. adenosine kinase (ADNK1), EC 2.7.1.20
   Adenosine + ATP → ADP + AMP + H  (cytosol)
   Genes: ADO1

64. adenosine hydrolase (ADNUC), EC 3.2.2.8
   Adenosine + H2O → Adenine + D Ribose  (cytosol)
   Genes: URH1

65. nucleoside triphosphatase GTP (NTP3), EC 3.6.1.15
   GTP + H2O → GDP + H + Phosphate  (cytosol)

66. ribonucleoside diphosphate reductase ADP (RNDR1), EC 1.17.4.1
   ADP + Reduced thioredoxin → dADP + H2O + Oxidized thioredoxin  (cytosol)
   Genes: ((RNR3 and RNR2) and TRX1) or ((RNR3 and RNR2) and TRX2) or ((RNR1 and RNR2) and TRX1) or ((RNR1 and RNR2) and TRX2)

67. ribonucleoside diphosphate reductase nuclear (RNDR1n), EC 1.17.4.1
   ADP + Reduced thioredoxin → dADP + H2O + Oxidized thioredoxin  (nucleus)
   Genes: ((RNR4 and RNR3) and TRX1) or ((RNR4 and RNR3) and TRX2) or ((RNR1 and RNR4) and TRX1) or ((RNR1 and RNR4) and TRX2)

68. ribonucleoside diphosphate reductase GDP (RNDR2), EC 1.17.4.1
   GDP + Reduced thioredoxin → dGDP + H2O + Oxidized thioredoxin  (cytosol)
   Genes: ((RNR1 and RNR2) and TRX1) or ((RNR1 and RNR2) and TRX2)

69. nucleoside diphosphatase dGDP (NDP4), EC 3.6.1.6
   dGDP + H2O → dGMP + H + Phosphate  (cytosol)

70. 5 nucleotidase dGMP (NTD8), EC 3.1.3.5
   dGMP + H2O → Deoxyguanosine + Phosphate  (cytosol)

71. nucleoside diphosphate kinase ATPdGDP (NDPK5), EC 2.7.4.6
   ATP + dGDP ⇌ ADP + dGTP  (cytosol)
   Genes: YNK1

72. nucleoside triphosphatase dGTP (NTP4), EC 3.6.1.15
   dGTP + H2O → dGDP + H + Phosphate  (cytosol)

73. ribonucleoside diphosphate reductase GDP nuclear (RNDR2n), EC 1.17.4.1
   GDP + Reduced thioredoxin → dGDP + H2O + Oxidized thioredoxin  (nucleus)
   Genes: ((RNR1 and RNR4) and TRX1) or ((RNR1 and RNR4) and TRX2)

74. ribonucleoside diphosphate reductase CDP nuclear (RNDR3n), EC 1.17.4.1
   CDP + Reduced thioredoxin → dCDP + H2O + Oxidized thioredoxin  (nucleus)
   Genes: ((RNR1 and RNR4) and TRX1) or ((RNR1 and RNR4) and TRX2)

75. ribonucleoside diphosphate reductase UDP (RNDR4), EC 1.17.4.1
   Reduced thioredoxin + UDP → dUDP + H2O + Oxidized thioredoxin  (cytosol)
   Genes: ((RNR1 and RNR2) and TRX1) or ((RNR1 and RNR2) and TRX2)

76. uridylate kinase dUMP (URIDK2r), EC 2.7.4.13, 2.7.4.4, 2.7.4.9
   ATP + dUMP ⇌ ADP + dUDP  (cytosol)
   Genes: URA6

77. ribonucleoside diphosphate reductase UDP nuclear (RNDR4n), EC 1.17.4.1
   Reduced thioredoxin + UDP → dUDP + H2O + Oxidized thioredoxin  (nucleus)
   Genes: ((RNR1 and RNR4) and TRX1) or ((RNR1 and RNR4) and TRX2)

78. uridylate kinase dUMP nuclear (URIDK2rn), EC 2.7.4.13, 2.7.4.4, 2.7.4.9
   ATP + dUMP ⇌ ADP + dUDP  (nucleus)
   Genes: URA6

79. ribonucleoside triphosphate reductase ATP (RNTR1), EC 1.17.4.2
   ATP + Reduced thioredoxin → dATP + H2O + Oxidized thioredoxin  (cytosol)
   Genes: TRX1 or TRX2

80. ribonucleoside triphosphate reductase GTP (RNTR2), EC 1.17.4.2
   GTP + Reduced thioredoxin → dGTP + H2O + Oxidized thioredoxin  (cytosol)
   Genes: TRX1 or TRX2

81. UMP kinase nuclear (UMPKn), EC 2.7.4.14, 2.7.4.22, 2.7.4.4
   ATP + UMP ⇌ ADP + UDP  (nucleus)
   Genes: URA6

82. adentylate kinase ITP (ADK4)
   AMP + ITP ⇌ ADP + IDP  (cytosol)
   Genes: ADK1

83. nucleoside diphosphate kinase ATPIDP (NDPK9), EC 2.7.4.6
   ATP + IDP ⇌ ADP + ITP  (cytosol)
   Genes: YNK1